# Pantothenate and CoA biosynthesis - Lactococcus lactis subsp. lactis CV56
KEGG pathway llt00770
Organism: Lactococcus lactis subsp. lactis CV56 (Prokaryotes > Bacteria > Bacilli > Lactococcus)
Derived from the reference map by orthology, which does not show that the pathway is active here.
Class: Metabolism > Metabolism of cofactors and vitamins

Coenzyme A biosynthesis, pantothenate => CoA (module M00120, complete in this genome):
Step 1: Pantothenate => D-4'-Phosphopantothenate. ATP + Pantothenate <=> ADP + D-4'-Phosphopantothenate (R03018, EC 2.7.1.33). Catalysed by type I pantothenate kinase: coaA (CVCAS_1353).
Step 2: D-4'-Phosphopantothenate => (R)-4'-Phosphopantothenoyl-L-cysteine. CTP + D-4'-Phosphopantothenate + L-Cysteine <=> CMP + Diphosphate + (R)-4'-Phosphopantothenoyl-L-cysteine (R04231, EC 6.3.2.5). Catalysed by phosphopantothenate---cysteine ligase (CTP): dfpB (CVCAS_0483).
Step 3: (R)-4'-Phosphopantothenoyl-L-cysteine => Pantetheine 4'-phosphate. (R)-4'-Phosphopantothenoyl-L-cysteine <=> Pantetheine 4'-phosphate + CO2 (R03269, EC 4.1.1.36). Catalysed by phosphopantothenoylcysteine decarboxylase: dfpA (CVCAS_0482).
Step 4: Pantetheine 4'-phosphate <=> Dephospho-CoA. ATP + Pantetheine 4'-phosphate <=> Diphosphate + Dephospho-CoA (R03035, EC 2.7.7.3). Catalysed by pantetheine-phosphate adenylyltransferase: coaD (CVCAS_2191).
Step 5: Dephospho-CoA => CoA. ATP + Dephospho-CoA <=> ADP + CoA (R00130, EC 2.7.1.24). Catalysed by dephospho-CoA kinase: coaE (CVCAS_0562).

Further reactions:
- 2-Dehydropantoate <=> (R)-Pantoate. (R)-Pantoate + NADP+ <=> 2-Dehydropantoate + NADPH + H+ (R02472, EC 1.1.1.169). Catalysed by 2-dehydropantoate 2-reductase: panE (CVCAS_1289).
- L-Valine <=> 3-Methyl-2-oxobutanoic acid. L-Valine + 2-Oxoglutarate <=> 3-Methyl-2-oxobutanoic acid + L-Glutamate (R01214, EC 2.6.1.42). Catalysed by branched-chain amino acid aminotransferase: bcaT (CVCAS_1254).
- CoA + Apo-[acyl-carrier protein] => Acyl-carrier protein + Adenosine 3',5'-bisphosphate. CoA + Apo-[acyl-carrier protein] <=> Adenosine 3',5'-bisphosphate + Acyl-carrier protein (R01625, EC 2.7.8.7). Catalysed by holo-[acyl-carrier protein] synthase: acpS (CVCAS_0803).
- Pyruvate => (S)-2-Acetolactate. (S)-2-Acetolactate + CO2 <=> 2 Pyruvate (R00226, EC 2.2.1.6). Catalysed by acetolactate synthase I/II/III large subunit: als (CVCAS_1159), ilvB (CVCAS_1190); acetolactate synthase I/III small subunit: ilvH (CVCAS_1191).
- (S)-2-Acetolactate => (R)-2,3-Dihydroxy-3-methylbutanoate. (R)-2,3-Dihydroxy-3-methylbutanoate + NADP+ <=> (S)-2-Acetolactate + NADPH + H+ (R04439, EC 1.1.1.86). Catalysed by ketol-acid reductoisomerase: ilvC (CVCAS_1192).
- (R)-2,3-Dihydroxy-3-methylbutanoate => 3-Methyl-2-oxobutanoic acid. (R)-2,3-Dihydroxy-3-methylbutanoate <=> 3-Methyl-2-oxobutanoic acid + H2O (R04441, EC 4.2.1.9). Catalysed by dihydroxy-acid dehydratase: ilvD (CVCAS_1189).
- Pantetheine => Pantetheine 4'-phosphate. ATP + Pantetheine <=> ADP + Pantetheine 4'-phosphate (R02971, EC 2.7.1.33). Catalysed by type I pantothenate kinase: coaA.
- N-((R)-Pantothenoyl)-L-cysteine => (R)-4'-Phosphopantothenoyl-L-cysteine. ATP + N-((R)-Pantothenoyl)-L-cysteine <=> ADP + (R)-4'-Phosphopantothenoyl-L-cysteine (R04391, EC 2.7.1.33). Catalysed by type I pantothenate kinase: coaA.

Modules complete in this genome:
- Valine/isoleucine biosynthesis, pyruvate => valine / 2-oxobutanoate => isoleucine (M00019)
- Coenzyme A biosynthesis, pantothenate => CoA (M00120)
